One subsystem of 1196184.3 (emmamglass/PATHGENN), a genome-scale metabolic model of Listeria monocytogenes serotype 1/2a str. 08-6997: 13 reactions and 26 genes.
The model file names no subsystems; reactions are grouped by the subsystem or pathway that their identifiers have in BiGG, VMH, KEGG or MetaCyc, so a group may be only a fragment of its pathway.
The model names genes by KEGG entries, such as lmo:lmo0406. These are probably homologs, not this organism's own genes.

- (R)-S-Lactoylglutathione ⇌ GSH + 2-Oxopropanal in the cytosol. (R)-S-Lactoylglutathione methylglyoxal-lyase (isomerizing) (EC 4.4.1.5), encoded by lmo:lmo0406 or lmn:LM5578_2371 or lmon:LMOSLCC2376_1062 or pod:PODO_20160 or lmf:LMOf2365_1111 or lmn:LM5578_2070.
- H2O + (R)-S-Lactoylglutathione ⇌ D-Lactate + GSH + H+ in the cytosol. Glyoxalase Ii (EC 3.1.2.6), encoded by asul:DFR86_10350 or haxi:HAALTHF_35130n or lmo:lmo2167 or myg:ASO20_01050 or gsn:YC6258_03385 or phx:KGNDJEFE_00345 or ttk:TST_0095 or hals:D7D81_10885.
- NAD + L-Malate ⇌ NADH + CO2 + Pyruvate in the cytosol. 'malic' enzyme (EC 1.1.1.38, 1.1.1.39), encoded by lmo:lmo1915.
- CoA + Pyruvate ⇌ Acetyl-CoA + Formate in the cytosol. Pyruvate Formate Lyase (EC 2.3.1.54), encoded by lmo:lmo1406 or lmo:lmo1917.
- CoA + Acetyl adenylate ⇌ AMP + Acetyl-CoA + H+ in the cytosol. Acetyl Adenylate:Coa Acetyltransferase (EC 6.2.1.1), encoded by llm:llmg_0627 or lmn:LM5578_0140.
- Acetyl-CoA + Propionate ⇌ Acetate + Propionyl-CoA in the cytosol. Acetyl-CoA:propanoate CoA-transferase (EC 2.8.3.1), encoded by lmn:LM5578_2375.
- ATP + Acetate → Acetyl adenylate + PPi in the cytosol. ATP:acetate adenylyltransferase (EC 6.2.1.1), encoded by llm:llmg_0627 or lmn:LM5578_0140.
- H2O + ATP + Pyruvate → Phosphate + AMP + Phosphoenolpyruvate + 3 H+ in the cytosol. ATP:pyruvate, water phosphotransferase (EC 2.7.9.2), encoded by lmo:lmo0411.
- NTP + Pyruvate ⇌ NDP + Phosphoenolpyruvate + H+ in the cytosol. NTP:pyruvate O2-phosphotransferase (EC 2.7.1.40), encoded by lmo:lmo1570.
- O2 + Phosphate + Pyruvate + H+ → Acetylphosphate + CO2 + H2O2 in the cytosol. Pyruvate:oxygen 2-oxidoreductase (phosphorylating) (EC 1.2.3.3), encoded by lmo:lmo0722.
- H2O + Acetylphosphate → Phosphate + Acetate + H+ in the cytosol. Acylphosphatase (EC 3.6.1.7), encoded by lmo:lmo1381.
- 2 Cytochrome c3+ + L-Lactate ⇌ Pyruvate + 2 H+ + 2 Cytochrome c2+ in the cytosol. L-Lactate Dehydrogenase (Ferricytochrome) (EC 1.1.2.3), encoded by spiu:SPICUR_03650.
- ATP + Phosphate + Pyruvate → PPi + AMP + Phosphoenolpyruvate + 2 H+ in the cytosol. Ppdk (EC 2.7.9.1), encoded by lmn:LM5578_2069.

Genes: lmo:lmo0406, lmn:LM5578_2371, lmon:LMOSLCC2376_1062, pod:PODO_20160, lmf:LMOf2365_1111, lmn:LM5578_2070, asul:DFR86_10350, haxi:HAALTHF_35130n, lmo:lmo2167, myg:ASO20_01050, gsn:YC6258_03385, phx:KGNDJEFE_00345, ttk:TST_0095, hals:D7D81_10885, lmo:lmo1406, lmo:lmo1917, lmo:lmo1381, lmo:lmo1915, llm:llmg_0627, lmn:LM5578_0140, lmo:lmo0411, lmo:lmo0722, spiu:SPICUR_03650, lmo:lmo1570, lmn:LM5578_2069, lmn:LM5578_2375

Subsystem: Pyruvate metabolism